poly(3-O-beta-D-glucopyranosyl-N-acetylgalactosamine 1-phosphate) wall teichoic acid biosynthesis in Amedibacillus dolichus DSM 3991
Subsystem of Generated by homology with MetaCyc database (JunGeng/Microbiota-D3), a genome-scale metabolic model of Amedibacillus dolichus DSM 3991. It holds 3 reactions and 3 genes.

reaction | equation | compartment | EC | gene rule | PMID
glycerol-3-phosphate cytidylyltransferase | CTP + sn-glycerol 3-phosphate + H+ → CDP-glycerol + diphosphate | system | 2.7.7.39 | WP_022421068.1 | -
polyisoprenyl-minor teichoic acid--peptidoglycan teichoic acid transferase | ditrans,octacis-undecaprenyldiphospho-[(N-acetyl-beta-D-glucosaminyl)-(1,4)-]-N-acetyl-alpha-D-muramoyl-L-alanyl-gamma-D-glutamyl-meso-2,6-diaminopimeloyl-D-alanyl-D-alanine + (Glc-GalNAc-P)n-Gro-P-ManNAc-GlcNAc-PP-undecaprenol + H2O → di-trans,octa-cis-undecaprenyl phosphate + Minor-Teichoic-Bacillus-peptidoglycan + 2 H+ + di-trans,octa-cis-undecaprenyl diphosphate | system | - | EUBDOL_RS02305 [WP_004798110.1] | -
undecaprenyl-phosphate N-acetylglucosaminyl 1-phosphate transferase;UDP-N-acetylglucosaminemdashundecaprenyl-phosphate N-acetylglucosaminephosphotransferase | di-trans,octa-cis-undecaprenyl phosphate + UDP-N-acetyl-alpha-D-glucosamine → N-acetyl-alpha-D-glucosaminyldiphospho-ditrans,octacis-undecaprenol + UMP | system | 2.7.8.33 | EUBDOL_RS09935 [WP_004800818.1] | -

Genes: EUBDOL_RS09935, WP_022421068.1, EUBDOL_RS02305